The Consensus Genome-Scale Metabolic Model of Yeast (hongzhonglu/digital_cell_course): Transport [c, p]
Organism: Saccharomyces cerevisiae S288C
28 reactions and 1 gene.

- ADP [peroxisome] + ATP [cytoplasm] + H+ [peroxisome] -> ADP [cytoplasm] + ATP [peroxisome] + H+ [cytoplasm]. ADP/ATP transporter, encoded by ANT1 [YPR128C]. MetaNetX MNXR96139.
- AMP [peroxisome] + ATP [cytoplasm] + H+ [peroxisome] -> AMP [cytoplasm] + ATP [peroxisome] + H+ [cytoplasm]. AMP/ATP transporter, encoded by ANT1 [YPR128C]. MetaNetX MNXR96125.
- 4-hydroxy-2-oxoglutarate [cytoplasm] <-> 4-hydroxy-2-oxoglutarate [peroxisome]. 4-hydroxy-2-oxoglutarate transport, no gene assigned. MetaNetX MNXR95001.
- O-acetylcarnitine [peroxisome] -> O-acetylcarnitine [cytoplasm]. acetylcarnitine transport, no gene assigned. MetaNetX MNXR95412.
- 2-oxoglutarate [cytoplasm] <-> 2-oxoglutarate [peroxisome]. AKG transporter, peroxisome, no gene assigned. MetaNetX MNXR95663.
- L-aspartate [cytoplasm] + L-glutamate [peroxisome] <-> L-aspartate [peroxisome] + L-glutamate [cytoplasm]. aspartate-glutamate transporter, no gene assigned. MetaNetX MNXR96083.
- (R)-carnitine [cytoplasm] -> (R)-carnitine [peroxisome]. carnitine transport, no gene assigned. MetaNetX MNXR96906.
- (R)-carnitine [cytoplasm] + O-acetylcarnitine [peroxisome] -> (R)-carnitine [peroxisome] + O-acetylcarnitine [cytoplasm]. carnitine-acetylcarnitine carrier, no gene assigned. MetaNetX MNXR96898.
- carbon dioxide [cytoplasm] <-> carbon dioxide [peroxisome]. CO2 transport, no gene assigned. MetaNetX MNXR96810.
- coenzyme A [peroxisome] <-> coenzyme A [cytoplasm]. coenzyme A transport, no gene assigned. MetaNetX MNXR96815.
- diphosphate [cytoplasm] <-> diphosphate [peroxisome]. diphosphate transport, no gene assigned. MetaNetX MNXR103112.
- octanoate [cytoplasm] <-> octanoate [peroxisome]. fatty acid transport, no gene assigned. MetaNetX MNXR99126.
- glyoxylate [cytoplasm] <-> glyoxylate [peroxisome]. glyoxylate transport, no gene assigned. MetaNetX MNXR100306.
- H+ [cytoplasm] <-> H+ [peroxisome]. H+ diffusion, no gene assigned. MetaNetX MNXR100765.
- erythro-4-hydroxy-L-glutamic acid [cytoplasm] <-> erythro-4-hydroxy-L-glutamic acid [peroxisome]. L-erythro-4-hydroxyglutamate transport, no gene assigned. MetaNetX MNXR97841.
- NMN [cytoplasm] <-> NMN [peroxisome]. NMN transport, no gene assigned. MetaNetX MNXR101972.
- oxygen [cytoplasm] <-> oxygen [peroxisome]. O2 transport, no gene assigned. MetaNetX MNXR102090.
- TRX1 disulphide [cytoplasm] <-> TRX1 disulphide [peroxisome]. oxidized thioredoxin transport, no gene assigned. MetaNetX MNXR104921.
- TRX1 [cytoplasm] <-> TRX1 [peroxisome]. reduced thioredoxin transport, no gene assigned.
- L-tyrosine [cytoplasm] <-> L-tyrosine [peroxisome]. tyrosine transport, no gene assigned. MetaNetX MNXR105002.
- H2O [cytoplasm] <-> H2O [peroxisome]. water diffusion, no gene assigned. MetaNetX MNXR98641.
- butyrate [cytoplasm] <-> butyrate [peroxisome]. butyrate (n-C4:0) transport, cytoplasm-peroxisome, no gene assigned.
- hexanoate [cytoplasm] <-> hexanoate [peroxisome]. hexanoate (n-C6:0) transport, cytoplasm-peroxisome, no gene assigned. MetaNetX MNXR100750.
- 3-(4-hydroxyphenyl)pyruvate [cytoplasm] + H+ [cytoplasm] <-> 3-(4-hydroxyphenyl)pyruvate [peroxisome] + H+ [peroxisome]. 3-(4-hydroxyphenyl)pyruvate transport, no gene assigned. MetaNetX MNXR94845. added after Gapfilling (PR #185); seed:rxn09802; unknown transporter
- propionate [peroxisome] <-> propionate [cytoplasm]. propionate transport, cytosol, no gene assigned. added for FA ester pathways (PR #190)
- citrate [cytoplasm] + isocitrate [peroxisome] <-> citrate [peroxisome] + isocitrate [cytoplasm]. citrate/isocitrate antiport, no gene assigned. MetaNetX MNXR96755.
- (S)-malate [cytoplasm] + citrate [peroxisome] <-> (S)-malate [peroxisome] + citrate [cytoplasm]. citrate/malate antiport, no gene assigned. MetaNetX MNXR96753.
- (S)-malate [peroxisome] + oxaloacetate [cytoplasm] <-> (S)-malate [cytoplasm] + oxaloacetate [peroxisome]. malate/oxaloacetate shuttle, no gene assigned. MetaNetX MNXR101346.